One subsystem of Achromobacter xylosoxidans GCA_001299335.1 (cristalzucsd/Achromobacter_xylosoxidans), a genome-scale metabolic model of Achromobacter xylosoxidans: 16 reactions and 21 genes.
The model file names no subsystems; reactions are grouped by the subsystem or pathway that their identifiers have in BiGG, VMH, KEGG or MetaCyc, so a group may be only a fragment of its pathway.

1. 3-isopropylmalate dehydrogenase, EC 1.1.1.85
   NAD+ + 3-Carboxy-2-hydroxy-4-methylpentanoate → H+ + NADH + 3-Carboxy-4-methyl-2-oxopentanoate  (cytoplasm)
   Genes: G_CUJ96880__46__1 [CUJ96880.1] or G_CUK23105__46__1 [CUK23105.1]

2. 2-Oxo-4-methyl-3-carboxypentanoate decarboxylation, EC 1.1.1.85
   H+ + 3-Carboxy-4-methyl-2-oxopentanoate → 4-Methyl-2-oxopentanoate + CO2  (cytoplasm)
   Genes: G_CUJ96880__46__1 [CUJ96880.1]

3. Leucine transaminase, EC 2.6.1.42, 2.6.1.6, 2.6.1.67
   4-Methyl-2-oxopentanoate + L-Glutamate ⇌ 2-Oxoglutarate + L-Leucine  (cytoplasm)
   Genes: G_CUJ81592__46__1 [CUJ81592.1] or G_CUJ84581__46__1 [CUJ84581.1]

4. Isoleucine transaminase, EC 2.6.1.42
   2-Oxoglutarate + L-Isoleucine ⇌ L-Glutamate + (S)-3-Methyl-2-oxopentanoate  (cytoplasm)
   Genes: G_CUJ81592__46__1 [CUJ81592.1] or G_CUJ84581__46__1 [CUJ84581.1]

5. Valine transaminase, EC 2.6.1.42, 2.6.1.6
   2-Oxoglutarate + L-Valine ⇌ L-Glutamate + 3-Methyl-2-oxobutanoate  (cytoplasm)
   Genes: G_CUK02185__46__1 [CUK02185.1] or G_CUJ81592__46__1 [CUJ81592.1] or G_CUJ81592__46__1 [CUJ81592.1]

6. 2-isopropylmalate synthase, EC 2.3.3.13
   Acetyl-CoA + 3-Methyl-2-oxobutanoate + H2O → H+ + 3-Carboxy-3-hydroxy-4-methylpentanoate + CoA  (cytoplasm)
   Genes: G_CUK10971__46__1 [CUK10971.1] or G_CUJ99836__46__1 [CUJ99836.1]

7. 2-isopropylmalate hydratase, EC 4.2.1.33
   2-Isopropylmaleate + H2O ⇌ 3-Carboxy-3-hydroxy-4-methylpentanoate  (cytoplasm)
   Genes: (G_CUK01595__46__1 [CUK01595.1] or G_CUJ96874__46__1 [CUJ96874.1]) and (G_CUJ96877__46__1 [CUJ96877.1] or G_CUK01587__46__1 [CUK01587.1])

8. Valine-pyruvate aminotransferase, EC 2.6.1.66
   3-Methyl-2-oxobutanoate + L-Alanine ⇌ L-Valine + Pyruvate  (cytoplasm)
   Genes: G_CUK19867__46__1 [CUK19867.1]

9. 2-aceto-2-hydroxybutanoate synthase, EC 2.2.1.6
   H+ + 2-Oxobutanoate + Pyruvate → (S)-2-Aceto-2-hydroxybutanoate + CO2  (cytoplasm)
   Genes: (G_CUJ83494__46__1 [CUJ83494.1] or G_CUJ83494__46__1 [CUJ83494.1]) and G_CUJ83500__46__1 [CUJ83500.1]

10. Ketol-acid reductoisomerase (2-Acetolactate), EC 1.1.1.86
   H+ + (S)-2-Aceto-2-hydroxybutanoate + NADPH ⇌ NADP+ + (R)-2,3-Dihydroxy-3-methylpentanoate  (cytoplasm)
   Genes: G_CUJ83507__46__1 [CUJ83507.1]

11. Dihydroxy-acid dehydratase (2,3-dihydroxy-3-methylpentanoate), EC 4.2.1.9
   (R)-2,3-Dihydroxy-3-methylpentanoate → H2O + (S)-3-Methyl-2-oxopentanoate  (cytoplasm)
   Genes: G_CUK11962__46__1 [CUK11962.1] or G_CUK05678__46__1 [CUK05678.1] or G_CUJ99823__46__1 [CUJ99823.1]

12. Acetolactate synthase, EC 2.2.1.6
   H+ + 2 Pyruvate → (S)-2-Acetolactate + CO2  (cytoplasm)
   Genes: (G_CUJ83494__46__1 [CUJ83494.1] or G_CUJ83494__46__1 [CUJ83494.1]) and G_CUJ83500__46__1 [CUJ83500.1]

13. Ketol-acid reductoisomerase (2,3-dihydroxy-3-methylbutanoate), EC 1.1.1.86, 1.1.1.383
   (R)-2,3-Dihydroxy-3-methylbutanoate + NADP+ ⇌ H+ + (S)-2-Acetolactate + NADPH  (cytoplasm)
   Genes: G_CUJ83507__46__1 [CUJ83507.1]

14. Dihydroxy-acid dehydratase (2,3-dihydroxy-3-methylbutanoate), EC 4.2.1.9
   (R)-2,3-Dihydroxy-3-methylbutanoate → 3-Methyl-2-oxobutanoate + H2O  (cytoplasm)
   Genes: G_CUK11962__46__1 [CUK11962.1] or G_CUK05678__46__1 [CUK05678.1] or G_CUJ99823__46__1 [CUJ99823.1]

15. 3-isopropylmalate dehydratase, EC 4.2.1.33
   3-Carboxy-2-hydroxy-4-methylpentanoate ⇌ 2-Isopropylmaleate + H2O  (cytoplasm)
   Genes: (G_CUJ96874__46__1 [CUJ96874.1] or G_CUK01595__46__1 [CUK01595.1]) and (G_CUJ96877__46__1 [CUJ96877.1] or G_CUK01587__46__1 [CUK01587.1])

16. L-threonine deaminase, EC 4.3.1.19
   L-Threonine → Ammonium + 2-Oxobutanoate  (cytoplasm)
   Genes: G_CUJ83545__46__1 [CUJ83545.1] or G_CUK06615__46__1 [CUK06615.1] or G_CUK00852__46__1 [CUK00852.1]

Genes: G_CUJ81592__46__1, G_CUJ84581__46__1, G_CUK02185__46__1, G_CUK01595__46__1, G_CUJ96874__46__1, G_CUJ96877__46__1, G_CUK01587__46__1, G_CUJ83494__46__1, G_CUJ83500__46__1, G_CUK11962__46__1, G_CUK05678__46__1, G_CUJ99823__46__1, G_CUJ96880__46__1, G_CUK23105__46__1, G_CUK10971__46__1, G_CUJ99836__46__1, G_CUJ83545__46__1, G_CUK06615__46__1, G_CUK00852__46__1, G_CUK19867__46__1, G_CUJ83507__46__1

Subsystem: Valine, leucine, and isoleucine metabolism